Vitamin A metabolism in Streptococcus agalactiae BSU92
Subsystem of AGORA2 Streptococcus agalactiae BSU92, a genome-scale metabolic model of Streptococcus agalactiae BSU92, version 2.01. It holds 4 reactions and 7 genes.

1. Retinol Dehydrogenase (All-Trans), EC 1.1.1.1, 1.1.1.105
   NAD+ + All-trans-Retinol <-> H+ + NADH + All-trans-Retinal  (cytosol)
   Genes: SAG0108_RS119995 or SAG0108_RS118500 or SAG0108_RS118505 or QOR44_RS07990
   Rhea 21287; KEGG R02124; MetaNetX MNXR103439

2. Retinol Isomerase (11-Cis), EC 5.2.1.7
   All-trans-Retinol <-> 11-cis-retinol  (cytosol)
   Genes: tpiA
   MetaNetX MNXR104002

3. Long-Chain-Alcohol O-Fatty-Acyltransferase, EC 2.3.1.75, 2.3.1.76, 2.3.1.135
   Palmitoyl-CoA (n-C16:0CoA) + 11-cis-retinol <-> 11-Cis-Retinyl-Palmitate + CoA  (cytosol)
   Genes: WP_032455382.1 or SAG0108_RS111875
   KEGG R08381

4. Acyl-CoA:retinol O-acyltransferase
   Acyl coenzyme A + All-trans-Retinol <-> Retinyl Ester + CoA + H+  (cytosol)
   Genes: SAG0108_RS111875 or WP_032455382.1

Genes: WP_032455382.1, SAG0108_RS111875, SAG0108_RS119995, SAG0108_RS118500, SAG0108_RS118505, QOR44_RS07990, tpiA